One subsystem of AGORA2 Escherichia coli KTE220, a genome-scale metabolic model of Escherichia coli KTE220, version 2.01: 30 reactions and 43 genes.

1. 5-dehydro-D-gluconate reductase, EC 1.1.1.69
   5-Dehydro-D-gluconate + H+ + NADPH ⇌ D-gluconate + NADP+  (cytosol)
   Genes: WP_000345753.1
   MetaNetX MNXR7181

2. Gluconate dehydratase, EC 4.2.1.39
   D-gluconate → 2-Dehydro-3-deoxy-D-gluconate + H2O  (cytosol)
   Genes: WP_001273940.1
   MetaNetX MNXR7637

3. gluconokinase, EC 2.7.1.12
   ATP + D-gluconate → 6-Phospho-D-gluconate + ADP + H+  (cytosol)
   Genes: (A17E_RS06785 or WP_000108320.1) or (WP_000108320.1 or A17E_RS06785)
   Rhea 19436; KEGG R01737; MetaNetX MNXR100390

4. 6-phosphogluconate dehydratase, EC 4.2.1.12
   6-Phospho-D-gluconate → 2-Dehydro-3-deoxy-D-gluconate 6-phosphate + H2O  (cytosol)
   Genes: 1181766.3.1693_2.peg
   MetaNetX MNXR1874

5. 2-dehydro-3-deoxy-phosphogluconate aldolase, EC 4.1.2.14
   2-Dehydro-3-deoxy-D-gluconate 6-phosphate → Glyceraldehyde 3-phosphate + Pyruvate  (cytosol)

6. 2-Deoxy-D-ribose-5-phosphate acetaldehyde-lyase, EC 4.1.2.4
   2-deoxy-D-ribose 5-phosphate(2-) ⇌ Acetaldehyde + Glyceraldehyde 3-phosphate  (cytosol)
   Genes: A17E_RS01600
   MetaNetX MNXR50871

7. Transaldolase, EC 2.2.1.2
   Glyceraldehyde 3-phosphate + Sedoheptulose 7-phosphate ⇌ D-Erythrose 4-phosphate + D-Fructose 6-phosphate  (cytosol)
   Genes: 1181766.3.2418_41.peg or 1181766.3.4625_41.peg
   KEGG R01827; MetaNetX MNXR104715

8. Sedoheptulose 1,7-bisphosphate D-glyceraldehyde-3-phosphate-lyase, EC 4.1.2.13
   Sedoheptulose 1,7-bisphosphate ⇌ Dihydroxyacetone phosphate + D-Erythrose 4-phosphate  (cytosol)
   Genes: A17E_RS09905 or A17E_RS13720 or WP_000440772.1
   MetaNetX MNXR2186

9. Transketolase, EC 2.2.1.1
   D-Erythrose 4-phosphate + D-xylulose 5-phosphate(2-) ⇌ D-Fructose 6-phosphate + Glyceraldehyde 3-phosphate  (cytosol)
   Genes: 1181766.3.2419_42.peg or 1181766.3.2866_42.peg or 1181766.3.3943_42.peg
   KEGG R01830; MetaNetX MNXR104869

10. D-xylulose-5-phosphate:thiamin diphosphate glycolaldehydetransferase
   H+ + Thiamine diphosphate + D-xylulose 5-phosphate(2-) ⇌ alpha,beta-Dihydroxyethyl-ThDP + Glyceraldehyde 3-phosphate  (cytosol)
   Genes: WP_000006816.1

11. Transketolase, EC 2.2.1.1
   alpha-D-Ribose 5-phosphate + D-xylulose 5-phosphate(2-) ⇌ Glyceraldehyde 3-phosphate + Sedoheptulose 7-phosphate  (cytosol)
   Genes: 1181766.3.2419_42.peg or 1181766.3.2866_42.peg or 1181766.3.3943_42.peg
   MetaNetX MNXR104868

12. ATPSedoheptulose 7-phosphate 1-phosphotransferase, EC 2.7.1.11
   ATP + Sedoheptulose 7-phosphate → ADP + H+ + Sedoheptulose 1,7-bisphosphate  (cytosol)
   Genes: A17E_RS04245
   MetaNetX MNXR4174

13. Phosphogluconate Dehydrogenase, EC 1.1.1.351, 1.1.1.44
   6-Phospho-D-gluconate + NADP+ → CO2 + NADPH + D-ribulose 5-phosphate(2-)  (cytosol)
   Genes: 1181766.3.1987_18.peg
   Rhea 10119; KEGG R01528; MetaNetX MNXR100389

14. Ribulose 5-Phosphate 3-Epimerase, EC 5.1.3.1
   D-ribulose 5-phosphate(2-) ⇌ D-xylulose 5-phosphate(2-)  (cytosol)
   Genes: WP_000816280.1 or A17E_RS07090
   KEGG R01529; MetaNetX MNXR104083

15. Ribose-5-Phosphate Isomerase, EC 5.3.1.6
   alpha-D-Ribose 5-phosphate ⇌ D-ribulose 5-phosphate(2-)  (cytosol)
   Genes: 1181766.3.4256_40.peg
   MetaNetX MNXR104084

16. Deoxyribokinase, EC 2.7.1.15
   ATP + 2-deoxy-D-ribose → 2-deoxy-D-ribose 5-phosphate(2-) + ADP + H+  (cytosol)
   Genes: WP_000350265.1 or A17E_RS00130 or WP_000196712.1 or A17E_RS05120 or WP_001361088.1
   Rhea 30874; KEGG R02750; MetaNetX MNXR97781

17. 2-Deoxy-D-Ribose 1-Phosphate 1, 5-Phosphomutase Ec:5.4.2.7
   2-Deoxy-D-ribose 1-phosphate ⇌ 2-deoxy-D-ribose 5-phosphate(2-)  (cytosol)
   Genes: (WP_000816471.1 or WP_000090568.1 or A17E_RS01590) or A17E_RS02920
   MetaNetX MNXR4396

18. glucose 6-phosphate dehydrogenase
   D-Glucose 6-phosphate + NADP+ → 6-phospho-D-glucono-1,5-lactone + H+ + NADPH  (cytosol)
   Genes: A17E_RS15410 or WP_000301727.1

19. 6-Phosphogluconolactonase, EC 3.1.1.31
   6-phospho-D-glucono-1,5-lactone + H2O → 6-Phospho-D-gluconate + H+  (cytosol)
   Genes: 1181766.3.473_32.peg
   Rhea 12559; KEGG R02035; MetaNetX MNXR102539

20. Glucose dehydrogenase (ubiquinone-8 as acceptor), periplasmatic
   D-glucose [periplasm] + H2O [periplasm] + Ubiquinone-8 [cytosol] → D-gluconate [periplasm] + H+ [periplasm] + Ubiquinol-8 [cytosol]

21. beta-D-Glucose:quinone 1-oxoreductase (menaquinone)
   beta D-glucose + Menaquinone 8 ⇌ Gluconolactone + Menaquinol 8  (cytosol)
   Genes: 1181766.3.4754_17.peg

22. beta-D-Glucose:quinone 1-oxoreductase (ubiquinone), irreversible
   beta D-glucose + Ubiquinone-8 → Gluconolactone + Ubiquinol-8  (cytosol)
   Genes: 1181766.3.4754_17.peg

23. ATP:Sedoheptulose 1-Phosphotransferase, EC 2.7.1.3
   Sedoheptulose + ATP ⇌ Sedoheptulose 1-phosphate + ADP + H+  (cytosol)
   Genes: A17E_RS03910
   KEGG R03819

24. L-idonate 5-dehydrogenase, EC 1.1.1.264
   5-Dehydro-D-gluconate + H+ + NADH ⇌ L-Idonate + NAD+  (cytosol)
   MetaNetX MNXR21918

25. Phosphopentomutase, EC 5.4.2.-, 5.4.2.2, 5.4.2.7
   alpha-D-Ribose 1-phosphate ⇌ alpha-D-Ribose 5-phosphate  (cytosol)
   Genes: (WP_000816471.1 or WP_000090568.1 or A17E_RS01590) or (WP_000775772.1 or A17E_RS17760) or A17E_RS02920
   MetaNetX MNXR103115

26. Phosphoribosylpyrophosphate Synthetase, EC 2.7.6.1
   ATP + alpha-D-Ribose 5-phosphate ⇌ AMP + H+ + 5-Phospho-alpha-D-ribose 1-diphosphate  (cytosol)
   Genes: A17E_RS18315 or WP_001298109.1
   MetaNetX MNXR103215

27. Ribokinase, EC 2.7.1.15
   ATP + D-ribose → ADP + H+ + alpha-D-Ribose 5-phosphate  (cytosol)
   Genes: A17E_RS05120 or WP_001361088.1 or WP_000196712.1 or A17E_RS00130 or WP_000350265.1
   MetaNetX MNXR103431

28. D-Ribulokinase, EC 2.7.1.47
   ATP + D-ribulose → ADP + H+ + D-ribulose 5-phosphate(2-)  (cytosol)
   Genes: (WP_000951859.1 or A17E_RS01195) or (WP_001195613.1 or A17E_RS13685)

29. L-ribulokinase (L-ribulose), EC 2.7.1.16
   ATP + L-Ribulose → ADP + H+ + L-Ribulose 5-phosphate  (cytosol)
   Genes: WP_000951859.1 or A17E_RS01195
   MetaNetX MNXR5448

30. Xylulokinase, EC 2.7.1.17
   ATP + D-xylulose → ADP + H+ + D-xylulose 5-phosphate(2-)  (cytosol)
   Genes: A17E_RS06130
   KEGG R01639; MetaNetX MNXR105255

Genes: WP_000345753.1, WP_000350265.1, A17E_RS00130, WP_000196712.1, A17E_RS05120, WP_001361088.1, A17E_RS01600, 1181766.3.1693_2.peg, A17E_RS09905, A17E_RS13720, WP_000440772.1, A17E_RS15410, WP_000301727.1, WP_001273940.1, 1181766.3.1987_18.peg, A17E_RS06785, WP_000108320.1, 1181766.3.4754_17.peg, A17E_RS03910, A17E_RS04245, 1181766.3.473_32.peg, WP_000816471.1, WP_000090568.1, A17E_RS01590, WP_000775772.1, A17E_RS17760, A17E_RS02920, A17E_RS18315, WP_001298109.1, WP_000951859.1, A17E_RS01195, WP_001195613.1, A17E_RS13685, WP_000816280.1, A17E_RS07090, 1181766.3.4256_40.peg, 1181766.3.2418_41.peg, 1181766.3.4625_41.peg, WP_000006816.1, 1181766.3.2419_42.peg, 1181766.3.2866_42.peg, 1181766.3.3943_42.peg, A17E_RS06130

Subsystem: Pentose phosphate pathway